# Biosynthesis of secondary metabolites - Leisingera caerulea (part 3 of 3)
KEGG pathway lcae01110
Organism: Leisingera caerulea (Prokaryotes > Bacteria > Alphaproteobacteria > Leisingera)
Derived from the reference map by orthology, which does not show that the pathway is active here.

[Further reactions]
  Phosphatidate <=> 1-Acyl-sn-glycerol 3-phosphate. Phosphatidate + CoA <=> 1-Acyl-sn-glycerol 3-phosphate + Acyl-CoA (R02241, EC 2.3.1.51). Catalysed by 1-acyl-sn-glycerol-3-phosphate acyltransferase: K3721_03360.
  Phosphatidylethanolamine <=> Phosphatidyl-N-methylethanolamine. S-Adenosyl-L-methionine + Phosphatidylethanolamine <=> S-Adenosyl-L-homocysteine + Phosphatidyl-N-methylethanolamine (R02056, EC 2.1.1.17). Catalysed by phosphatidylethanolamine/phosphatidyl-N-methylethanolamine N-methyltransferase: K3721_01610.
  Phosphatidyl-N-methylethanolamine <=> Phosphatidyl-N-dimethylethanolamine. S-Adenosyl-L-methionine + Phosphatidyl-N-methylethanolamine <=> S-Adenosyl-L-homocysteine + Phosphatidyl-N-dimethylethanolamine (R03424, EC 2.1.1.71). Catalysed by phosphatidylethanolamine/phosphatidyl-N-methylethanolamine N-methyltransferase: K3721_01610.
  Phosphatidyl-N-dimethylethanolamine <=> Phosphatidylcholine. S-Adenosyl-L-methionine + Phosphatidyl-N-dimethylethanolamine <=> S-Adenosyl-L-homocysteine + Phosphatidylcholine (R01320, EC 2.1.1.71). Catalysed by phosphatidylethanolamine/phosphatidyl-N-methylethanolamine N-methyltransferase: K3721_01610.
  ADP <=> ATP. ATP + NDP <=> ADP + Nucleoside triphosphate (R00331, EC 2.7.4.6). Catalysed by nucleoside-diphosphate kinase: ndk (K3721_09955).
  L-Glutamate 5-semialdehyde <=> L-Glutamyl 5-phosphate. L-Glutamate 5-semialdehyde + Orthophosphate + NADP+ <=> L-Glutamyl 5-phosphate + NADPH + H+ (R03313, EC 1.2.1.41). Catalysed by glutamate-5-semialdehyde dehydrogenase: K3721_08320.
  N-Acetyl-L-glutamate 5-semialdehyde <=> N-Acetyl-L-glutamate 5-phosphate. N-Acetyl-L-glutamate 5-semialdehyde + Orthophosphate + NADP+ <=> N-Acetyl-L-glutamate 5-phosphate + NADPH + H+ (R03443, EC 1.2.1.38). Catalysed by N-acetyl-gamma-glutamyl-phosphate reductase: argC (K3721_08125).
  L-Ornithine <=> Putrescine. L-Ornithine <=> Putrescine + CO2 (R00670, EC 4.1.1.17). Catalysed by ornithine decarboxylase: K3721_03500, K3721_06440.
  S-Adenosylmethioninamine + Putrescine <=> Spermidine. S-Adenosylmethioninamine + Putrescine <=> 5'-Methylthioadenosine + Spermidine (R01920, EC 2.5.1.16). Catalysed by spermidine synthase: speE (K3721_09260).
  L-Ornithine <=> L-Proline. L-Ornithine <=> L-Proline + Ammonia (R00671, EC 4.3.1.12). Catalysed by ornithine cyclodeaminase: K3721_08500.
  sn-Glycerol 3-phosphate <=> Glycerone phosphate. sn-Glycerol 3-phosphate + NAD+ <=> Glycerone phosphate + NADH + H+ (R00842, EC 1.1.1.94). Catalysed by glycerol-3-phosphate dehydrogenase (NAD(P)+): K3721_17800.
  sn-Glycerol 3-phosphate <=> Glycerone phosphate. sn-Glycerol 3-phosphate + NADP+ <=> Glycerone phosphate + NADPH + H+ (R00844, EC 1.1.1.94). Catalysed by glycerol-3-phosphate dehydrogenase (NAD(P)+): K3721_17800.
  sn-Glycerol 3-phosphate <=> Glycerone phosphate. sn-Glycerol 3-phosphate + FAD <=> Glycerone phosphate + FADH2 (R00848, EC 1.1.5.3). Catalysed by glycerol-3-phosphate dehydrogenase: glpD (K3721_12475).
  sn-Glycerol 3-phosphate <=> 1-Acyl-sn-glycerol 3-phosphate. sn-Glycerol 3-phosphate + Acyl-CoA <=> 1-Acyl-sn-glycerol 3-phosphate + CoA (R00851, EC 2.3.1.15). Catalysed by glycerol-3-phosphate O-acyltransferase: K3721_03530.
  sn-Glycerol 3-phosphate <=> 1-Acyl-sn-glycerol 3-phosphate. Acyl phosphate + sn-Glycerol 3-phosphate <=> 1-Acyl-sn-glycerol 3-phosphate + Orthophosphate (R12241, EC 2.3.1.275). Catalysed by acyl phosphate:glycerol-3-phosphate acyltransferase: plsY (K3721_03090).
  D-Ribulose 5-phosphate <=> D-Xylulose 5-phosphate (R01529, EC 5.1.3.1). Catalysed by ribulose-phosphate 3-epimerase: rpe (K3721_03750).
  2-Polyprenyl-6-methoxyphenol <=> 2-Polyprenyl-6-methoxy-1,4-benzoquinone. 2-Polyprenyl-6-methoxyphenol + Oxygen <=> 2-Polyprenyl-6-methoxy-1,4-benzoquinone + H2O (R08773, EC 1.14.13.-). Catalysed by 2-octaprenyl-6-methoxyphenol hydroxylase: K3721_12710, K3721_16950.
  2-Polyprenyl-6-methoxy-1,4-benzoquinone <=> 2-Polyprenyl-3-methyl-6-methoxy-1,4-benzoquinone. 2-Polyprenyl-6-methoxy-1,4-benzoquinone + S-Adenosyl-L-methionine <=> 2-Polyprenyl-3-methyl-6-methoxy-1,4-benzoquinone + S-Adenosyl-L-homocysteine (R08774). Catalysed by demethylmenaquinone methyltransferase / 2-methoxy-6-polyprenyl-1,4-benzoquinol methylase: ubiE.
  D-Fructose 6-phosphate <=> D-Fructose 1,6-bisphosphate. ATP + D-Fructose 6-phosphate <=> ADP + D-Fructose 1,6-bisphosphate (R00756, EC 2.7.1.11). Catalysed by 6-phosphofructokinase 2: K3721_21950.
  D-Fructose 1,6-bisphosphate <=> Glycerone phosphate + D-Glyceraldehyde 3-phosphate (R01068, EC 4.1.2.13). Catalysed by fructose-bisphosphate aldolase, class I: K3721_05215.
  D-Glyceraldehyde 3-phosphate <=> Glycerone phosphate (R01015, EC 5.3.1.1). Catalysed by triosephosphate isomerase (TIM): tpiA (K3721_10660).
  D-Glyceraldehyde 3-phosphate <=> 3-Phospho-D-glyceroyl phosphate. D-Glyceraldehyde 3-phosphate + Orthophosphate + NAD+ <=> 3-Phospho-D-glyceroyl phosphate + NADH + H+ (R01061, EC 1.2.1.12). Catalysed by glyceraldehyde 3-phosphate dehydrogenase (phosphorylating): gap (K3721_03785), gap (K3721_08050), K3721_13295.
  D-Glyceraldehyde 3-phosphate + D-Fructose 6-phosphate <=> D-Erythrose 4-phosphate + D-Xylulose 5-phosphate. D-Fructose 6-phosphate + D-Glyceraldehyde 3-phosphate <=> D-Erythrose 4-phosphate + D-Xylulose 5-phosphate (R01067, EC 2.2.1.1). Catalysed by transketolase: tkt (K3721_08065).
  D-Glyceraldehyde 3-phosphate + Sedoheptulose 7-phosphate <=> D-Xylulose 5-phosphate + D-Ribose 5-phosphate. Sedoheptulose 7-phosphate + D-Glyceraldehyde 3-phosphate <=> D-Ribose 5-phosphate + D-Xylulose 5-phosphate (R01641, EC 2.2.1.1). Catalysed by transketolase: tkt.
  D-Ribose 5-phosphate <=> 5-Phospho-alpha-D-ribose 1-diphosphate. ATP + D-Ribose 5-phosphate <=> AMP + 5-Phospho-alpha-D-ribose 1-diphosphate (R01049, EC 2.7.6.1). Catalysed by ribose-phosphate pyrophosphokinase: K3721_04560, K3721_14080.
  D-Ribose 5-phosphate <=> D-Ribulose 5-phosphate (R01056, EC 5.3.1.6). Catalysed by ribose 5-phosphate isomerase A: rpiA (K3721_05345).
  D-Glyceraldehyde 3-phosphate + Sedoheptulose 7-phosphate <=> D-Erythrose 4-phosphate + D-Fructose 6-phosphate. Sedoheptulose 7-phosphate + D-Glyceraldehyde 3-phosphate <=> D-Erythrose 4-phosphate + D-Fructose 6-phosphate (R08575, EC 2.2.1.2). Catalysed by transaldolase: fsa (K3721_13160).
  D-Fructose 6-phosphate <=> D-Fructose 1,6-bisphosphate. D-Fructose 1,6-bisphosphate + H2O <=> D-Fructose 6-phosphate + Orthophosphate (R00762, EC 3.1.3.11). Catalysed by fructose-1,6-bisphosphatase II / sedoheptulose-1,7-bisphosphatase: glpX (K3721_12270).
  2-Oxoadipate <=> Glutaryl-CoA. 2-Oxoadipate + CoA + NAD+ <=> Glutaryl-CoA + CO2 + NADH + H+ (R01933, EC 1.2.1.-). Catalysed by dihydrolipoyl dehydrogenase: lpdA; 2-oxoglutarate dehydrogenase E2 component (dihydrolipoamide succinyltransferase): odhB.
  Glutaryl-CoA <=> Crotonoyl-CoA. Glutaryl-CoA + Electron-transferring flavoprotein <=> Crotonoyl-CoA + Reduced electron-transferring flavoprotein + CO2 (R02488, EC 1.3.8.6). Catalysed by glutaryl-CoA dehydrogenase: K3721_08565.
  N6-(L-1,3-Dicarboxypropyl)-L-lysine <=> L-Lysine. N6-(L-1,3-Dicarboxypropyl)-L-lysine + NAD+ + H2O <=> L-Lysine + 2-Oxoglutarate + NADH + H+ (R00715, EC 1.5.1.7). Catalysed by saccharopine dehydrogenase (NAD+, L-lysine forming): K3721_00175.
  Indole <=> L-Tryptophan. L-Serine + Indole <=> L-Tryptophan + H2O (R00674, EC 4.2.1.20). Catalysed by tryptophan synthase alpha chain: trpA; tryptophan synthase beta chain: trpB.
  S-Adenosyl-L-methionine <=> S-Adenosylmethioninamine. S-Adenosyl-L-methionine + H+ <=> S-Adenosylmethioninamine + CO2 (R00178, EC 4.1.1.50). Catalysed by S-adenosylmethionine decarboxylase: speD (K3721_09255).
  L-Arginine <=> Urea + L-Ornithine. L-Arginine + H2O <=> L-Ornithine + Urea (R00551, EC 3.5.3.1). Catalysed by arginase: rocF (K3721_08490).
  Agmatine <=> Putrescine. Agmatine + H2O <=> Putrescine + Urea (R01157, EC 3.5.3.11). Catalysed by agmatinase: speB (K3721_10065), speB (K3721_20350), speB (K3721_20770).
  Propanoyl-CoA <=> (S)-Methylmalonyl-CoA. ATP + Propanoyl-CoA + HCO3- <=> ADP + Orthophosphate + (S)-Methylmalonyl-CoA (R01859, EC 6.4.1.3). Catalysed by propionyl-CoA carboxylase alpha subunit: K3721_05970; propionyl-CoA carboxylase beta subunit: K3721_05935.
  Prephenate <=> 3-(4-Hydroxyphenyl)pyruvate. Prephenate + NAD+ <=> 3-(4-Hydroxyphenyl)pyruvate + CO2 + NADH + H+ (R01728, EC 1.3.1.12). Catalysed by cyclohexadieny/prephenate dehydrogenase: K3721_04440.
  Isocitrate <=> Oxalosuccinate. Isocitrate + NADP+ <=> Oxalosuccinate + NADPH + H+ (R01899, EC 1.1.1.42). Catalysed by isocitrate dehydrogenase: K3721_03935.
  Oxalosuccinate <=> 2-Oxoglutarate. Oxalosuccinate <=> 2-Oxoglutarate + CO2 (R00268, EC 1.1.1.42). Catalysed by isocitrate dehydrogenase: K3721_03935.
  (S)-Malate <=> Fumarate. (S)-Malate <=> Fumarate + H2O (R01082, EC 4.2.1.2). Catalysed by fumarate hydratase, class II: fumC (K3721_09610).
  D-Glucose 1-phosphate <=> alpha-D-Glucose 6-phosphate (R00959, EC 5.4.2.2). Catalysed by phosphomannomutase / phosphoglucomutase: K3721_04955.
  alpha-D-Glucose 6-phosphate <=> beta-D-Glucose 6-phosphate (R02739, EC 5.3.1.9). Catalysed by glucose-6-phosphate isomerase: pgi (K3721_08870).
  beta-D-Glucose 6-phosphate <=> D-Glucono-1,5-lactone 6-phosphate. beta-D-Glucose 6-phosphate + NADP+ <=> D-Glucono-1,5-lactone 6-phosphate + NADPH + H+ (R02736, EC 1.1.1.363, 1.1.1.49). Catalysed by glucose-6-phosphate 1-dehydrogenase: zwf (K3721_02100), zwf (K3721_08880).
  D-Glucono-1,5-lactone 6-phosphate <=> 6-Phospho-D-gluconate. D-Glucono-1,5-lactone 6-phosphate + H2O <=> 6-Phospho-D-gluconate (R02035, EC 3.1.1.31). Catalysed by 6-phosphogluconolactonase: pgl (K3721_08875).
  beta-D-Glucose 6-phosphate <=> D-Glucono-1,5-lactone 6-phosphate. beta-D-Glucose 6-phosphate + NAD+ <=> D-Glucono-1,5-lactone 6-phosphate + NADH + H+ (R10907, EC 1.1.1.363). Catalysed by glucose-6-phosphate 1-dehydrogenase: zwf.
  alpha-D-Glucose 6-phosphate <=> beta-D-Fructose 6-phosphate (R02740, EC 5.3.1.9). Catalysed by glucose-6-phosphate isomerase: pgi.
  alpha-D-Glucose 6-phosphate <=> D-Fructose 6-phosphate (R13199, EC 5.3.1.9). Catalysed by glucose-6-phosphate isomerase: pgi.
  D-Glucose 1-phosphate <=> D-Glucose 6-phosphate (R08639, EC 5.4.2.2). Catalysed by phosphomannomutase / phosphoglucomutase: K3721_04955.
  D-Glucose 6-phosphate <=> D-Glucose. ATP + D-Glucose <=> ADP + D-Glucose 6-phosphate (R00299, EC 2.7.1.2). Catalysed by glucokinase: K3721_19550.
  D-Glucose 6-phosphate <=> D-Fructose 6-phosphate (R00771, EC 5.3.1.9). Catalysed by glucose-6-phosphate isomerase: pgi.
  1D-myo-Inositol 3-phosphate <=> myo-Inositol. 1D-myo-Inositol 3-phosphate + H2O <=> myo-Inositol + Orthophosphate (R01187, EC 3.1.3.25). Catalysed by myo-inositol-1(or 4)-monophosphatase: K3721_06480, K3721_17060.
  L-Homoserine <=> O-Succinyl-L-homoserine. Succinyl-CoA + L-Homoserine <=> CoA + O-Succinyl-L-homoserine (R01777, EC 2.3.1.46). Catalysed by homoserine O-succinyltransferase/O-acetyltransferase: metA (K3721_09200).
  Succinate <=> Succinyl-CoA. ATP + Succinate + CoA <=> ADP + Orthophosphate + Succinyl-CoA (R00405, EC 6.2.1.5). Catalysed by succinyl-CoA synthetase alpha subunit: sucD (K3721_03405); succinyl-CoA synthetase beta subunit: sucC (K3721_03415).
  Succinate <=> Fumarate. Quinone + Succinate <=> Hydroquinone + Fumarate (R02164, EC 1.3.5.1). Catalysed by succinate dehydrogenase flavoprotein subunit: sdhA (K3721_03470); succinate dehydrogenase iron-sulfur subunit: K3721_03475; succinate dehydrogenase cytochrome b subunit: sdhC (K3721_03460); succinate dehydrogenase membrane anchor subunit: sdhD (K3721_03465).
  L-Threonine <=> Glycine. L-Threonine <=> Glycine + Acetaldehyde (R00751, EC 4.1.2.48). Catalysed by threonine aldolase: ltaE (K3721_02715), K3721_04595.
  L-Threonine <=> 2-Oxobutanoate. L-Threonine <=> 2-Oxobutanoate + Ammonia (R00996, EC 4.3.1.19). Catalysed by threonine dehydratase: K3721_02355, ilvA, K3721_18510, eutB, K3721_21105.
  Penicillin <=> 6-Aminopenicillanate. Penicillin + H2O <=> Carboxylate + 6-Aminopenicillanate (R02170, EC 3.5.1.11). Catalysed by penicillin G amidase: K3721_09040.
  Fe-coproporphyrin III <=> Coproporphyrin III. Fe-coproporphyrin III + 2 H+ <=> Coproporphyrin III + Fe2+ (R11329, EC 4.99.1.9). Catalysed by protoporphyrin/coproporphyrin ferrochelatase: hemH.
  Aminofructose 6-phosphate <=> Iminoerythrose 4-phosphate. Aminofructose 6-phosphate + D-Ribose 5-phosphate <=> Iminoerythrose 4-phosphate + Sedoheptulose 7-phosphate (R06590, EC 2.2.1.1). Catalysed by transketolase: tkt.
  AMP <=> ADP. ATP + AMP <=> 2 ADP (R00127, EC 2.7.4.3). Catalysed by adenylate kinase: K3721_01235, K3721_07210.
  IMP <=> 1-(5'-Phosphoribosyl)-5-formamido-4-imidazolecarboxamide. IMP + H2O <=> 1-(5'-Phosphoribosyl)-5-formamido-4-imidazolecarboxamide (R01127, EC 3.5.4.10). Catalysed by phosphoribosylaminoimidazolecarboxamide formyltransferase / IMP cyclohydrolase: purH (K3721_00045).
  IMP <=> Xanthosine 5'-phosphate. IMP + NAD+ + H2O <=> Xanthosine 5'-phosphate + NADH + H+ (R01130, EC 1.1.1.205). Catalysed by IMP dehydrogenase: guaB (K3721_08845).
  Xanthosine 5'-phosphate <=> Xanthine. Xanthosine 5'-phosphate + Diphosphate <=> Xanthine + 5-Phospho-alpha-D-ribose 1-diphosphate (R02142, EC 2.4.2.22, 2.4.2.8). Catalysed by hypoxanthine phosphoribosyltransferase: hpt (K3721_09130); xanthine phosphoribosyltransferase: gpt (K3721_08235).
  Xanthosine 5'-phosphate <=> Xanthosine. Xanthosine 5'-phosphate + H2O <=> Xanthosine + Orthophosphate (R02719, EC 3.1.3.5). Catalysed by 5'/3'-nucleotidase: surE (K3721_10910); 5'-nucleotidase / UDP-sugar diphosphatase: K3721_06755.
  Xanthosine <=> Xanthine. Xanthosine + Orthophosphate <=> Xanthine + alpha-D-Ribose 1-phosphate (R02297, EC 2.4.2.1). Catalysed by purine-nucleoside phosphorylase: deoD (K3721_03510).
  Sulfate <=> Adenylyl sulfate. ATP + Sulfate <=> Diphosphate + Adenylyl sulfate (R00529, EC 2.7.7.4). Catalysed by sulfate adenylyltransferase: K3721_04725.
  N-Acetylornithine <=> L-Ornithine. N-Acetylornithine + H2O <=> Acetate + L-Ornithine (R00669, EC 3.5.1.16). Catalysed by acetylornithine deacetylase: argE (K3721_11245), argE (K3721_20250).
  Ethanol <=> Acetaldehyde. Ethanol + NAD+ <=> Acetaldehyde + NADH + H+ (R00754, EC 1.1.1.1). Catalysed by S-(hydroxymethyl)glutathione dehydrogenase / alcohol dehydrogenase: K3721_13670; alcohol dehydrogenase, propanol-preferring: K3721_21975.
  5-Phosphoribosylamine <=> 5-Phospho-alpha-D-ribose 1-diphosphate. 5-Phosphoribosylamine + Diphosphate + L-Glutamate <=> L-Glutamine + 5-Phospho-alpha-D-ribose 1-diphosphate + H2O (R01072, EC 2.4.2.14). Catalysed by amidophosphoribosyltransferase: purF (K3721_10890).
  L-Leucine <=> 4-Methyl-2-oxopentanoate. L-Leucine + H2O + NAD+ <=> 4-Methyl-2-oxopentanoate + Ammonia + NADH + H+ (R01088, EC 1.4.1.9). Catalysed by leucine dehydrogenase: K3721_10605.
  L-Leucine <=> 4-Methyl-2-oxopentanoate. L-Leucine + 2-Oxoglutarate <=> 4-Methyl-2-oxopentanoate + L-Glutamate (R01090, EC 2.6.1.42). Catalysed by branched-chain amino acid aminotransferase: K3721_03620, K3721_17545, K3721_18000.
  Butanoyl-CoA <=> Crotonoyl-CoA. Butanoyl-CoA + FAD <=> FADH2 + Crotonoyl-CoA (R01175, EC 1.3.8.7). Catalysed by acyl-CoA dehydrogenase: K3721_05505, K3721_17940.
  beta-D-Glucose <=> beta-D-Glucose 6-phosphate. ATP + beta-D-Glucose <=> ADP + beta-D-Glucose 6-phosphate (R01600, EC 2.7.1.2). Catalysed by glucokinase: K3721_19550.
  Apo-[acyl-carrier protein] <=> Acyl-carrier protein. CoA + Apo-[acyl-carrier protein] <=> Adenosine 3',5'-bisphosphate + Acyl-carrier protein (R01625, EC 2.7.8.7). Catalysed by holo-[acyl-carrier protein] synthase: acpS (K3721_00915).
  alpha-D-Glucose <=> alpha-D-Glucose 6-phosphate. ATP + alpha-D-Glucose <=> ADP + alpha-D-Glucose 6-phosphate (R01786, EC 2.7.1.2). Catalysed by glucokinase: K3721_19550.
  (S)-3-Hydroxybutanoyl-CoA <=> Acetoacetyl-CoA. (S)-3-Hydroxybutanoyl-CoA + NAD+ <=> Acetoacetyl-CoA + NADH + H+ (R01975, EC 1.1.1.35). Catalysed by 3-hydroxyacyl-CoA dehydrogenase / enoyl-CoA hydratase / 3-hydroxybutyryl-CoA epimerase: K3721_06675.
  N-Acetylornithine <=> N-Acetyl-L-glutamate 5-semialdehyde. N-Acetylornithine + 2-Oxoglutarate <=> N-Acetyl-L-glutamate 5-semialdehyde + L-Glutamate (R02283, EC 2.6.1.11). Catalysed by acetylornithine/N-succinyldiaminopimelate aminotransferase: K3721_05025.
  (S)-3-Hydroxybutanoyl-CoA <=> Crotonoyl-CoA. (S)-3-Hydroxybutanoyl-CoA <=> Crotonoyl-CoA + H2O (R03026, EC 4.2.1.150, 4.2.1.17). Catalysed by short-chain-enoyl-CoA hydratase: K3721_18645; 3-hydroxyacyl-CoA dehydrogenase / enoyl-CoA hydratase / 3-hydroxybutyryl-CoA epimerase: K3721_06675.
  (S)-2-Methylbutanoyl-CoA <=> 2-Methylbut-2-enoyl-CoA. (S)-2-Methylbutanoyl-CoA + Acceptor <=> 2-Methylbut-2-enoyl-CoA + Reduced acceptor (R03172, EC 1.3.8.7). Catalysed by acyl-CoA dehydrogenase: K3721_05505, K3721_17940.
  Links (S)-2-Methylbutanoyl-CoA and CoA. (S)-2-Methylbutanoyl-CoA + Enzyme N6-(dihydrolipoyl)lysine <=> CoA + [Dihydrolipoyllysine-residue (2-methylpropanoyl)transferase] S-(2-methylbutanoyl)dihydrolipoyllysine (R03174, EC 2.3.1.168). Catalysed by 2-oxoisovalerate dehydrogenase E2 component (dihydrolipoyl transacylase): K3721_20470.
  5-Phosphoribosylamine <=> 5'-Phosphoribosylglycinamide. ATP + 5-Phosphoribosylamine + Glycine <=> ADP + Orthophosphate + 5'-Phosphoribosylglycinamide (R04144, EC 6.3.4.13). Catalysed by phosphoribosylamine---glycine ligase: purD (K3721_05405).
  5'-Phosphoribosylglycinamide <=> 5'-Phosphoribosyl-N-formylglycinamide. 10-Formyltetrahydrofolate + 5'-Phosphoribosylglycinamide <=> Tetrahydrofolate + 5'-Phosphoribosyl-N-formylglycinamide (R04325, EC 2.1.2.2). Catalysed by phosphoribosylglycinamide formyltransferase 1: purN (K3721_09730).
  5'-Phosphoribosyl-N-formylglycinamide <=> 2-(Formamido)-N1-(5'-phosphoribosyl)acetamidine. ATP + 5'-Phosphoribosyl-N-formylglycinamide + L-Glutamine + H2O <=> ADP + Orthophosphate + 2-(Formamido)-N1-(5'-phosphoribosyl)acetamidine + L-Glutamate (R04463, EC 6.3.5.3). Catalysed by phosphoribosylformylglycinamidine synthase subunit PurS: purS (K3721_09670); phosphoribosylformylglycinamidine synthase subunit PurQ / glutaminase: purQ; phosphoribosylformylglycinamidine synthase subunit PurL: purL (K3721_08100).
  2-(Formamido)-N1-(5'-phosphoribosyl)acetamidine <=> Aminoimidazole ribotide. ATP + 2-(Formamido)-N1-(5'-phosphoribosyl)acetamidine <=> ADP + Orthophosphate + Aminoimidazole ribotide (R04208, EC 6.3.3.1). Catalysed by phosphoribosylformylglycinamidine cyclo-ligase: purM (K3721_09735).
  Aminoimidazole ribotide <=> 5-Carboxyamino-1-(5-phospho-D-ribosyl)imidazole. ATP + Aminoimidazole ribotide + HCO3- <=> ADP + Orthophosphate + 5-Carboxyamino-1-(5-phospho-D-ribosyl)imidazole (R07404, EC 6.3.4.18). Catalysed by 5-(carboxyamino)imidazole ribonucleotide synthase: K3721_04680.
  5-Carboxyamino-1-(5-phospho-D-ribosyl)imidazole <=> 1-(5-Phospho-D-ribosyl)-5-amino-4-imidazolecarboxylate (R07405, EC 5.4.99.18). Catalysed by 5-(carboxyamino)imidazole ribonucleotide mutase: purE (K3721_04685).
  1-(5-Phospho-D-ribosyl)-5-amino-4-imidazolecarboxylate <=> 1-(5'-Phosphoribosyl)-5-amino-4-(N-succinocarboxamide)-imidazole. ATP + 1-(5-Phospho-D-ribosyl)-5-amino-4-imidazolecarboxylate + L-Aspartate <=> ADP + Orthophosphate + 1-(5'-Phosphoribosyl)-5-amino-4-(N-succinocarboxamide)-imidazole (R04591, EC 6.3.2.6). Catalysed by phosphoribosylaminoimidazole-succinocarboxamide synthase: K3721_09675.
  1-(5'-Phosphoribosyl)-5-amino-4-(N-succinocarboxamide)-imidazole <=> 1-(5'-Phosphoribosyl)-5-amino-4-imidazolecarboxamide. 1-(5'-Phosphoribosyl)-5-amino-4-(N-succinocarboxamide)-imidazole <=> Fumarate + 1-(5'-Phosphoribosyl)-5-amino-4-imidazolecarboxamide (R04559, EC 4.3.2.2). Catalysed by adenylosuccinate lyase: purB (K3721_07475).
  1-(5'-Phosphoribosyl)-5-amino-4-imidazolecarboxamide <=> 1-(5'-Phosphoribosyl)-5-formamido-4-imidazolecarboxamide. 10-Formyltetrahydrofolate + 1-(5'-Phosphoribosyl)-5-amino-4-imidazolecarboxamide <=> Tetrahydrofolate + 1-(5'-Phosphoribosyl)-5-formamido-4-imidazolecarboxamide (R04560, EC 2.1.2.3). Catalysed by phosphoribosylaminoimidazolecarboxamide formyltransferase / IMP cyclohydrolase: purH.
  (2S,3S)-3-Hydroxy-2-methylbutanoyl-CoA <=> 2-Methylacetoacetyl-CoA. (2S,3S)-3-Hydroxy-2-methylbutanoyl-CoA + NAD+ <=> 2-Methylacetoacetyl-CoA + NADH + H+ (R04203, EC 1.1.1.35). Catalysed by 3-hydroxyacyl-CoA dehydrogenase / enoyl-CoA hydratase / 3-hydroxybutyryl-CoA epimerase: K3721_06675.
  (2S,3S)-3-Hydroxy-2-methylbutanoyl-CoA <=> 2-Methylbut-2-enoyl-CoA. (2S,3S)-3-Hydroxy-2-methylbutanoyl-CoA <=> 2-Methylbut-2-enoyl-CoA + H2O (R04204, EC 4.2.1.17). Catalysed by 3-hydroxyacyl-CoA dehydrogenase / enoyl-CoA hydratase / 3-hydroxybutyryl-CoA epimerase: K3721_06675.
  2-Octaprenyl-6-methoxy-1,4-benzoquinone <=> 2-Octaprenyl-3-methyl-6-methoxy-1,4-benzoquinone. 2-Octaprenyl-6-methoxy-1,4-benzoquinone + S-Adenosyl-L-methionine <=> 2-Octaprenyl-3-methyl-6-methoxy-1,4-benzoquinone + S-Adenosyl-L-homocysteine (R04990). Catalysed by demethylmenaquinone methyltransferase / 2-methoxy-6-polyprenyl-1,4-benzoquinol methylase: ubiE.
  Ethanol <=> Acetaldehyde. Ethanol + 2 Ferricytochrome c <=> 2 Ferrocytochrome c + Acetaldehyde + 2 H+ (R05198, EC 1.1.2.8). Catalysed by alcohol dehydrogenase (cytochrome c): K3721_14515.
  2-Octaprenyl-3-methyl-5-hydroxy-6-methoxy-1,4-benzoquinone <=> Ubiquinone-8. 2-Octaprenyl-3-methyl-5-hydroxy-6-methoxy-1,4-benzoquinone + S-Adenosyl-L-methionine <=> Ubiquinone-8 + S-Adenosyl-L-homocysteine (R05614, EC 2.1.1.64). Catalysed by 2-polyprenyl-6-hydroxyphenyl methylase / 3-demethylubiquinone-9 3-methyltransferase: ubiG.
  Lathosterol <=> 7-Dehydrocholesterol. Lathosterol + 2 Ferrocytochrome b5 + Oxygen + 2 H+ <=> 7-Dehydrocholesterol + 2 Ferricytochrome b5 + 2 H2O (R07215, EC 1.14.19.20). Catalysed by Delta7-sterol 5-desaturase: K3721_06425.
  UDP-glucose <=> D-Glucose 1-phosphate. UTP + D-Glucose 1-phosphate <=> Diphosphate + UDP-glucose (R00289, EC 2.7.7.9). Catalysed by UTP--glucose-1-phosphate uridylyltransferase: galU (K3721_17300).
  D-Fructose <=> D-Fructose 6-phosphate. ATP + D-Fructose <=> ADP + D-Fructose 6-phosphate (R00760, EC 2.7.1.4). Catalysed by fructokinase: K3721_02085.
  (S)-3-Methyl-2-oxopentanoic acid + Enzyme N6-(lipoyl)lysine <=> [Dihydrolipoyllysine-residue (2-methylpropanoyl)transferase] S-(2-methylbutanoyl)dihydrolipoyllysine + CO2 (R04225, EC 1.2.4.4). Catalysed by 2-oxoisovalerate dehydrogenase E1 component subunit alpha: K3721_20480; 2-oxoisovalerate dehydrogenase E1 component subunit beta: K3721_20475; 2-oxoisovalerate dehydrogenase E1 component: K3721_17135, pdhA (K3721_21915).
  Prephytoene diphosphate <=> all-trans-Phytoene + Diphosphate (R07270, EC 2.5.1.32). Catalysed by 15-cis-phytoene synthase: K3721_08535.
  Episterol + 2 Ferrocytochrome b5 + Oxygen + 2 H+ <=> 5,7,24(28)-Ergostatrienol + 2 Ferricytochrome b5 + 2 H2O (R07505). Catalysed by Delta7-sterol 5-desaturase: K3721_06425.
  Enzyme N6-(dihydrolipoyl)lysine + NAD+ <=> Enzyme N6-(lipoyl)lysine + NADH + H+ (R07618, EC 1.8.1.4). Catalysed by dihydrolipoyl dehydrogenase: lpdA.

[Other genes on the map]
  K3721_12770: pyruvate, phosphate dikinase [K01006; EC 2.7.9.1]
  plsX (K3721_10200): phosphate acyltransferase PlsX [K03621; EC 2.3.1.274]
  K3721_21790: SCP2 sterol-binding domain-containing protein [K24843]

[Modules complete in this genome]
  Valine/isoleucine biosynthesis, pyruvate => valine / 2-oxobutanoate => isoleucine (M00019)
  Cysteine biosynthesis, serine => cysteine (M00021)
  Shikimate pathway, phosphoenolpyruvate + erythrose-4P => chorismate (M00022)
  Tryptophan biosynthesis, chorismate => tryptophan (M00023)
  C10-C20 isoprenoid biosynthesis, bacteria (M00364)
  C5 isoprenoid biosynthesis, non-mevalonate pathway (M00096)
  Leucine biosynthesis, 2-oxoisovalerate => 2-oxoisocaproate (M00432)
  dTDP-L-Rha biosynthesis, Glc-1P => dTDP-L-Rha (M00793)

[Related pathways]
  Glycolysis / Gluconeogenesis; Citrate cycle (TCA cycle); Pentose phosphate pathway; Ascorbate and aldarate metabolism; Mycolic acid biosynthesis; Steroid biosynthesis; Ubiquinone and other terpenoid-quinone biosynthesis; Arginine biosynthesis; Purine metabolism; Alanine, aspartate and glutamate metabolism; Glycine, serine and threonine metabolism; Monobactam biosynthesis; Cysteine and methionine metabolism; Valine, leucine and isoleucine degradation; Valine, leucine and isoleucine biosynthesis; Lysine biosynthesis; Carbapenem biosynthesis; Histidine metabolism; Tryptophan metabolism; Phenylalanine, tyrosine and tryptophan biosynthesis; Novobiocin biosynthesis; Phenazine biosynthesis; Phosphonate and phosphinate metabolism; Cyanoamino acid metabolism; Starch and sucrose metabolism; Streptomycin biosynthesis; Polyketide sugar unit biosynthesis; Acarbose and validamycin biosynthesis; Glycerophospholipid metabolism; Glyoxylate and dicarboxylate metabolism; Butanoate metabolism; Riboflavin metabolism; Pantothenate and CoA biosynthesis; Porphyrin metabolism; Terpenoid backbone biosynthesis; Carotenoid biosynthesis; Biosynthesis of various other secondary metabolites; Biosynthesis of various antibiotics; Biosynthesis of various plant secondary metabolites
